One subsystem of ReBMPyr (HelgeMonsson/MasterThesis), a genome-scale metabolic model of Escherichia coli str. K-12 substr. MG1655: 138 reactions and 58 genes.
The model file names no subsystems; reactions are grouped by the subsystem or pathway that their identifiers have in BiGG, VMH, KEGG or MetaCyc, so a group may be only a fragment of its pathway.

1. 3-oxoacyl-[acyl-carrier-protein] reductase (n-C4:0), EC 1.1.1.100
   Acetoacetyl-ACP + H+ + NADPH <-> (3R)-3-Hydroxyacyl-[acyl-carrier protein] + NADP+  (cytosol)
   Genes: fabG

2. 3-hydroxyacyl-[acyl-carrier-protein] dehydratase (n-C4:0), EC 4.2.1.58
   (3R)-3-Hydroxyacyl-[acyl-carrier protein] -> But-2-enoyl-[acyl-carrier protein] + H2O  (cytosol)
   Genes: fabA or fabZ

3. Enoyl-[acyl-carrier-protein] reductase (NADH) (n-C4:0), EC 2.3.1.-
   But-2-enoyl-[acyl-carrier protein] + H+ + NADH -> Butyryl-ACP (n-C4:0ACP) + NAD+  (cytosol)
   Genes: fabI

4. 3-oxoacyl-[acyl-carrier-protein] synthase (n-C6:0), EC 2.3.1.86
   Butyryl-ACP (n-C4:0ACP) + H+ + Malonyl-[acyl-carrier protein] -> 3-Oxohexanoyl-[acyl-carrier protein] + Acyl carrier protein + CO2  (cytosol)
   Genes: fabF or fabB

5. 3-oxoacyl-[acyl-carrier-protein] reductase (n-C6:0), EC 1.1.1.100, 2.3.1.-, 2.3.1.85
   3-Oxohexanoyl-[acyl-carrier protein] + H+ + NADPH <-> (R)-3-Hydroxyhexanoyl-[acyl-carrier protein] + NADP+  (cytosol)
   Genes: fabG

6. 3-hydroxyacyl-[acyl-carrier-protein] dehydratase (n-C6:0), EC 2.3.1.-, 2.3.1.85, 2.3.1.86
   (R)-3-Hydroxyhexanoyl-[acyl-carrier protein] -> H2O + Trans-Hex-2-enoyl-[acyl-carrier protein]  (cytosol)
   Genes: fabA or fabZ

7. Enoyl-[acyl-carrier-protein] reductase (NADH) (n-C6:0), EC 2.3.1.-
   H+ + NADH + Trans-Hex-2-enoyl-[acyl-carrier protein] -> Hexanoyl-ACP (n-C6:0ACP) + NAD+  (cytosol)
   Genes: fabI

8. 3-oxoacyl-[acyl-carrier-protein] synthase (n-C8:0), EC 2.3.1.86
   H+ + Hexanoyl-ACP (n-C6:0ACP) + Malonyl-[acyl-carrier protein] -> 3-Oxooctanoyl-[acyl-carrier protein] + Acyl carrier protein + CO2  (cytosol)
   Genes: fabB or fabF

9. 3-oxoacyl-[acyl-carrier-protein] reductase (n-C8:0), EC 1.1.1.100, 2.3.1.-, 2.3.1.85
   3-Oxooctanoyl-[acyl-carrier protein] + H+ + NADPH <-> (R)-3-Hydroxyoctanoyl-[acyl-carrier protein] + NADP+  (cytosol)
   Genes: fabG

10. 3-hydroxyacyl-[acyl-carrier-protein] dehydratase (n-C8:0), EC 2.3.1.-, 2.3.1.85, 2.3.1.86
   (R)-3-Hydroxyoctanoyl-[acyl-carrier protein] -> H2O + Trans-Oct-2-enoyl-[acyl-carrier protein]  (cytosol)
   Genes: fabA or fabZ

11. Enoyl-[acyl-carrier-protein] reductase (NADH) (n-C8:0), EC 2.3.1.-
   H+ + NADH + Trans-Oct-2-enoyl-[acyl-carrier protein] -> NAD+ + Octanoyl-ACP (n-C8:0ACP)  (cytosol)
   Genes: fabI

12. 3-oxoacyl-[acyl-carrier-protein] synthase (n-C10:0), EC 2.3.1.86
   H+ + Malonyl-[acyl-carrier protein] + Octanoyl-ACP (n-C8:0ACP) -> 3-Oxodecanoyl-[acyl-carrier protein] + Acyl carrier protein + CO2  (cytosol)
   Genes: fabB or fabF

13. 3-oxoacyl-[acyl-carrier-protein] reductase (n-C10:0), EC 1.1.1.100, 2.3.1.-, 2.3.1.85
   3-Oxodecanoyl-[acyl-carrier protein] + H+ + NADPH <-> (R)-3-Hydroxydecanoyl-[acyl-carrier protein] + NADP+  (cytosol)
   Genes: fabG

14. 3-hydroxyacyl-[acyl-carrier-protein] dehydratase (n-C10:0), EC 2.3.1.-, 2.3.1.85, 2.3.1.86
   (R)-3-Hydroxydecanoyl-[acyl-carrier protein] -> H2O + Trans-Dec-2-enoyl-[acyl-carrier protein]  (cytosol)
   Genes: fabA or fabZ

15. Enoyl-[acyl-carrier-protein] reductase (NADH) (n-C10:0), EC 2.3.1.-
   H+ + NADH + Trans-Dec-2-enoyl-[acyl-carrier protein] -> Decanoyl-ACP (n-C10:0ACP) + NAD+  (cytosol)
   Genes: fabI

16. 3-oxoacyl-[acyl-carrier-protein] synthase (n-C12:0), EC 2.3.1.86
   Decanoyl-ACP (n-C10:0ACP) + H+ + Malonyl-[acyl-carrier protein] -> 3-Oxododecanoyl-[acyl-carrier protein] + Acyl carrier protein + CO2  (cytosol)
   Genes: fabF or fabB

17. 3-oxoacyl-[acyl-carrier-protein] reductase (n-C12:0), EC 1.1.1.100, 2.3.1.-, 2.3.1.85
   3-Oxododecanoyl-[acyl-carrier protein] + H+ + NADPH <-> (R)-3-Hydroxydodecanoyl-[acyl-carrier protein] + NADP+  (cytosol)
   Genes: fabG

18. 3-hydroxyacyl-[acyl-carrier-protein] dehydratase (n-C12:0), EC 2.3.1.-, 2.3.1.85, 2.3.1.86
   (R)-3-Hydroxydodecanoyl-[acyl-carrier protein] -> H2O + Trans-Dodec-2-enoyl-[acyl-carrier protein]  (cytosol)
   Genes: fabZ or fabA

19. Enoyl-[acyl-carrier-protein] reductase (NADH) (n-C12:0), EC 2.3.1.-
   H+ + NADH + Trans-Dodec-2-enoyl-[acyl-carrier protein] -> Dodecanoyl-ACP (n-C12:0ACP) + NAD+  (cytosol)
   Genes: fabI

20. 3-oxoacyl-[acyl-carrier-protein] synthase (n-C14:0), EC 2.3.1.86
   Dodecanoyl-ACP (n-C12:0ACP) + H+ + Malonyl-[acyl-carrier protein] -> 3-Oxotetradecanoyl-[acyl-carrier protein] + Acyl carrier protein + CO2  (cytosol)
   Genes: fabB or fabF

21. 3-oxoacyl-[acyl-carrier-protein] reductase (n-C14:0), EC 1.1.1.100, 2.3.1.-, 2.3.1.85
   3-Oxotetradecanoyl-[acyl-carrier protein] + H+ + NADPH <-> (R)-3-Hydroxytetradecanoyl-[acyl-carrier protein] + NADP+  (cytosol)
   Genes: fabG

22. 3-hydroxyacyl-[acyl-carrier-protein] dehydratase (n-C14:0), EC 2.3.1.-, 2.3.1.85, 2.3.1.86
   (R)-3-Hydroxytetradecanoyl-[acyl-carrier protein] -> H2O + Trans-Tetradec-2-enoyl-[acyl-carrier protein]  (cytosol)
   Genes: fabA or fabZ

23. Enoyl-[acyl-carrier-protein] reductase (NADH) (n-C14:0), EC 2.3.1.-
   H+ + NADH + Trans-Tetradec-2-enoyl-[acyl-carrier protein] -> Myristoyl-ACP (n-C14:0ACP) + NAD+  (cytosol)
   Genes: fabI

24. 3-oxoacyl-[acyl-carrier-protein] synthase (n-C16:0), EC 2.3.1.86
   H+ + Malonyl-[acyl-carrier protein] + Myristoyl-ACP (n-C14:0ACP) -> 3-Oxohexadecanoyl-[acyl-carrier protein] + Acyl carrier protein + CO2  (cytosol)
   Genes: fabB or fabF

25. 3-oxoacyl-[acyl-carrier-protein] reductase (n-C16:0), EC 1.1.1.100, 2.3.1.-, 2.3.1.85
   3-Oxohexadecanoyl-[acyl-carrier protein] + H+ + NADPH <-> R-3-hydroxypalmitoyl-[acyl-carrier protein] + NADP+  (cytosol)
   Genes: fabG

26. 3-hydroxyacyl-[acyl-carrier-protein] dehydratase (n-C16:0), EC 2.3.1.-, 2.3.1.85, 2.3.1.86
   R-3-hydroxypalmitoyl-[acyl-carrier protein] -> H2O + Trans-Hexadec-2-enoyl-[acyl-carrier protein]  (cytosol)
   Genes: fabA or fabZ

27. Enoyl-[acyl-carrier-protein] reductase (NADH) (n-C16:0), EC 1.3.1.9
   H+ + NADH + Trans-Hexadec-2-enoyl-[acyl-carrier protein] -> NAD+ + Palmitoyl-ACP (n-C16:0ACP)  (cytosol)
   Genes: fabI

28. 3-oxoacyl-[acyl-carrier-protein] synthase (n-C18:0), EC 2.3.1.41
   H+ + Malonyl-[acyl-carrier protein] + Palmitoyl-ACP (n-C16:0ACP) -> 3-Oxooctadecanoyl-[acyl-carrier protein] + Acyl carrier protein + CO2  (cytosol)
   Genes: fabF or fabB

29. 3-oxoacyl-[acyl-carrier-protein] reductase (n-C18:0), EC 1.1.1.100
   3-Oxooctadecanoyl-[acyl-carrier protein] + H+ + NADPH <-> (R)-3-Hydroxyoctadecanoyl-[acyl-carrier protein] + NADP+  (cytosol)
   Genes: fabG

30. 3-hydroxyacyl-[acyl-carrier-protein] dehydratase (n-C18:0), EC 2.3.1.-, 4.2.1.-, 4.2.1.61
   (R)-3-Hydroxyoctadecanoyl-[acyl-carrier protein] -> H2O + Trans-octadec-2-enoyl-[acyl-carrier protein]  (cytosol)
   Genes: fabA or fabZ

31. Enoyl-[acyl-carrier-protein] reductase (NADH) (n-C18:0), EC 1.3.1.9
   H+ + NADH + Trans-octadec-2-enoyl-[acyl-carrier protein] -> NAD+ + Octadecanoyl-ACP (n-C18:0ACP)  (cytosol)
   Genes: fabI

32. Enoyl-[acyl-carrier-protein] reductase (NADPH) (n-C18:0), EC 1.3.1.10
   H+ + NADPH + Trans-octadec-2-enoyl-[acyl-carrier protein] -> NADP+ + Octadecanoyl-ACP (n-C18:0ACP)  (cytosol)
   Genes: fabI

33. Acyl-[acyl-carrier-protein] synthetase (n-C14:0), EC 6.2.1.20
   Acyl carrier protein + ATP + Tetradecanoate (n-C14:0) -> AMP + Myristoyl-ACP (n-C14:0ACP) + Diphosphate  (cytosol)
   Genes: acpP and aas

34. Fatty-acyl-ACP hydrolase, EC 3.1.2.14
   H2O + Myristoyl-ACP (n-C14:0ACP) -> Acyl carrier protein + H+ + Tetradecanoate (n-C14:0)  (cytosol)
   Genes: acpH

35. Acyl-[acyl-carrier-protein] synthetase  (n-C14:1), EC 6.2.1.20
   Acyl carrier protein + ATP + Tetradecenoate (n-C14:1) -> AMP + Diphosphate + Cis-tetradec-7-enoyl-[acyl-carrier protein] (n-C14:1)  (cytosol)
   Genes: acpP and aas

36. 3-oxoacyl-[acyl-carrier-protein] synthase (n-C16:1), EC 2.3.1.41
   H+ + Malonyl-[acyl-carrier protein] + Cis-tetradec-7-enoyl-[acyl-carrier protein] (n-C14:1) -> 3-oxo-cis-palm-9-eoyl-[acyl-carrier protein] + Acyl carrier protein + CO2  (cytosol)
   Genes: fabB

37. 3-oxoacyl-[acyl-carrier-protein] reductase (n-C16:1), EC 1.1.1.100
   3-oxo-cis-palm-9-eoyl-[acyl-carrier protein] + H+ + NADPH -> (R)-3-hydroxy-cis-palm-9-eoyl-[acyl-carrier protein] + NADP+  (cytosol)
   Genes: fabG

38. 3-hydroxyacyl-[acyl-carrier-protein] dehydratase (n-C16:1), EC 4.2.1.61
   (R)-3-hydroxy-cis-palm-9-eoyl-[acyl-carrier protein] -> H2O + Trans-3-cis-9-palmitoleoyl-[acyl-carrier protein]  (cytosol)
   Genes: fabA or fabZ

39. Enoyl-[acyl-carrier-protein] reductase (NADH) (n-C16:1), EC 1.3.1.9
   H+ + NADH + Trans-3-cis-9-palmitoleoyl-[acyl-carrier protein] -> Cis-hexadec-9-enoyl-[acyl-carrier protein] (n-C16:1) + NAD+  (cytosol)
   Genes: fabI

40. 3-oxoacyl-[acyl-carrier-protein] synthase (n-C18:1), EC 2.3.1.179
   H+ + Cis-hexadec-9-enoyl-[acyl-carrier protein] (n-C16:1) + Malonyl-[acyl-carrier protein] -> 3-oxo-cis-vacc-11-enoyl-[acyl-carrier protein] + Acyl carrier protein + CO2  (cytosol)
   Genes: fabF

41. 3-oxoacyl-[acyl-carrier-protein] reductase (n-C18:1), EC 1.1.1.100
   3-oxo-cis-vacc-11-enoyl-[acyl-carrier protein] + H+ + NADPH -> (R)-3-hydroxy-cis-vacc-11-enoyl-[acyl-carrier protein] + NADP+  (cytosol)
   Genes: fabG

42. 3-hydroxyacyl-[acyl-carrier-protein] dehydratase (n-C18:1), EC 4.2.1.61
   (R)-3-hydroxy-cis-vacc-11-enoyl-[acyl-carrier protein] -> H2O + Trans-3-cis-11-vacceoyl-[acyl-carrier protein]  (cytosol)
   Genes: fabA or fabZ

43. Enoyl-[acyl-carrier-protein] reductase (NADH) (n-C18:1), EC 1.3.1.9
   H+ + NADH + Trans-3-cis-11-vacceoyl-[acyl-carrier protein] -> NAD+ + Cis-octadec-11-enoyl-[acyl-carrier protein] (n-C18:1)  (cytosol)
   Genes: fabI

44. Enoyl-[acyl-carrier-protein] reductase (NADPH) (n-C18:1), EC 1.3.1.10
   H+ + NADPH + Trans-3-cis-11-vacceoyl-[acyl-carrier protein] -> NADP+ + Cis-octadec-11-enoyl-[acyl-carrier protein] (n-C18:1)  (cytosol)
   Genes: fabI

45. Acyl-[acyl-carrier-protein] synthetase  (n-C16:0), EC 6.2.1.20
   Acyl carrier protein + ATP + Hexadecanoate (n-C16:0) -> AMP + Palmitoyl-ACP (n-C16:0ACP) + Diphosphate  (cytosol)
   Genes: acpP and aas

46. Fatty-acyl-ACP hydrolase, EC 3.1.2.14
   H2O + Palmitoyl-ACP (n-C16:0ACP) -> Acyl carrier protein + H+ + Hexadecanoate (n-C16:0)  (cytosol)
   Genes: acpH

47. Acyl-[acyl-carrier-protein] synthetase  (n-C16:1)
   Acyl carrier protein + ATP + Hexadecenoate (n-C16:1) -> AMP + Cis-hexadec-9-enoyl-[acyl-carrier protein] (n-C16:1) + Diphosphate  (cytosol)
   Genes: aas and acpP

48. Fatty-acyl-ACP hydrolase, EC 3.1.2.14
   H2O + Cis-hexadec-9-enoyl-[acyl-carrier protein] (n-C16:1) -> Acyl carrier protein + H+ + Hexadecenoate (n-C16:1)  (cytosol)
   Genes: acpH

49. Acyl-[acyl-carrier-protein] synthetase  (n-C18:1)
   Acyl carrier protein + ATP + Octadecenoate (n-C18:1) -> AMP + Cis-octadec-11-enoyl-[acyl-carrier protein] (n-C18:1) + Diphosphate  (cytosol)
   Genes: acpP and aas

50. Acyl-[acyl-carrier-protein] synthetase  (n-C18:0), EC 6.2.1.20
   Acyl carrier protein + ATP + Octadecanoate (n-C18:0) -> AMP + Octadecanoyl-ACP (n-C18:0ACP) + Diphosphate  (cytosol)
   Genes: acpP and aas

51. Acyl-[acyl-carrier-protein] synthetase  (n-C12:0), EC 6.2.1.
   Acyl carrier protein + ATP + Dodecanoate (n-C12:0) -> AMP + Dodecanoyl-ACP (n-C12:0ACP) + Diphosphate  (cytosol)
   Genes: acpP and aas

52. Fatty-acyl-ACP hydrolase, EC 3.1.2.21
   Dodecanoyl-ACP (n-C12:0ACP) + H2O -> Acyl carrier protein + Dodecanoate (n-C12:0) + H+  (cytosol)
   Genes: acpH

53. Acyl-[acyl-carrier-protein] synthetase  (n-C10:0), EC 6.2.1.20
   Acyl carrier protein + ATP + Decanoate (n-C10:0) -> AMP + Decanoyl-ACP (n-C10:0ACP) + Diphosphate  (cytosol)
   Genes: acpP and aas

54. Fatty-acyl-ACP hydrolase, EC 3.1.2.21
   Decanoyl-ACP (n-C10:0ACP) + H2O -> Acyl carrier protein + Decanoate (n-C10:0) + H+  (cytosol)
   Genes: acpH

55. Acyl-[acyl-carrier-protein] synthetase  (n-C8:0), EC 6.2.1.
   Acyl carrier protein + ATP + Octanoate (n-C8:0) -> AMP + Octanoyl-ACP (n-C8:0ACP) + Diphosphate  (cytosol)
   Genes: acpP and aas

56. Fatty-acyl-ACP hydrolase, EC 3.1.2.21
   H2O + Octanoyl-ACP (n-C8:0ACP) -> Acyl carrier protein + H+ + Octanoate (n-C8:0)  (cytosol)
   Genes: acpH

57. Enoyl-[acyl-carrier-protein] reductase (NADPH) (n-C16:1), EC 1.3.1.10
   H+ + NADPH + Trans-3-cis-9-palmitoleoyl-[acyl-carrier protein] -> Cis-hexadec-9-enoyl-[acyl-carrier protein] (n-C16:1) + NADP+  (cytosol)
   Genes: fabI

58. Fatty-acyl-ACP hydrolase, EC 3.1.2.14
   H2O + Cis-tetradec-7-enoyl-[acyl-carrier protein] (n-C14:1) -> Acyl carrier protein + H+ + Tetradecenoate (n-C14:1)  (cytosol)
   Genes: acpH

59. Enoyl-[acyl-carrier-protein] reductase (NADPH) (n-C16:0), EC 1.3.1.10
   H+ + NADPH + Trans-Hexadec-2-enoyl-[acyl-carrier protein] -> NADP+ + Palmitoyl-ACP (n-C16:0ACP)  (cytosol)
   Genes: fabI

60. Enoyl-[acyl-carrier-protein] reductase (NADPH) (n-C14:0), EC 2.3.1.86
   H+ + NADPH + Trans-Tetradec-2-enoyl-[acyl-carrier protein] -> Myristoyl-ACP (n-C14:0ACP) + NADP+  (cytosol)
   Genes: fabI

61. Enoyl-[acyl-carrier-protein] reductase (NADPH) (n-C12:0), EC 2.3.1.86
   H+ + NADPH + Trans-Dodec-2-enoyl-[acyl-carrier protein] -> Dodecanoyl-ACP (n-C12:0ACP) + NADP+  (cytosol)
   Genes: fabI

62. Enoyl-[acyl-carrier-protein] reductase (NADPH) (n-C10:0), EC 2.3.1.86
   H+ + NADPH + Trans-Dec-2-enoyl-[acyl-carrier protein] -> Decanoyl-ACP (n-C10:0ACP) + NADP+  (cytosol)
   Genes: fabI

63. Trans-2-decenoyl-ACP isomerase
   Trans-Dec-2-enoyl-[acyl-carrier protein] <-> Cis-dec-3-enoyl-[acyl-carrier protein] (n-C10:1)  (cytosol)
   Genes: fabA

64. 3-oxoacyl-[acyl-carrier-protein] synthase (n-C12:1), EC 2.3.1.41
   Cis-dec-3-enoyl-[acyl-carrier protein] (n-C10:1) + H+ + Malonyl-[acyl-carrier protein] -> 3-oxo-cis-dodec-5-enoyl-[acyl-carrier protein] + Acyl carrier protein + CO2  (cytosol)
   Genes: fabB

65. 3-oxoacyl-[acyl-carrier-protein] reductase (n-C12:1), EC 1.1.1.100
   3-oxo-cis-dodec-5-enoyl-[acyl-carrier protein] + H+ + NADPH -> (R)-3-hydroxy-cis-dodec-5-enoyl-[acyl-carrier protein] + NADP+  (cytosol)
   Genes: fabG

66. 3-hydroxyacyl-[acyl-carrier-protein] dehydratase (n-C12:1), EC 4.2.1.61
   (R)-3-hydroxy-cis-dodec-5-enoyl-[acyl-carrier protein] -> H2O + Trans-3-cis-5-dodecenoyl-[acyl-carrier protein]  (cytosol)
   Genes: fabA or fabZ

67. Enoyl-[acyl-carrier-protein] reductase (NADH) (n-C12:1), EC 1.3.1.9
   H+ + NADH + Trans-3-cis-5-dodecenoyl-[acyl-carrier protein] -> Cis-dodec-5-enoyl-[acyl-carrier protein] (n-C12:1) + NAD+  (cytosol)
   Genes: fabI

68. 3-oxoacyl-[acyl-carrier-protein] synthase (n-C14:1), EC 2.3.1.41
   Cis-dodec-5-enoyl-[acyl-carrier protein] (n-C12:1) + H+ + Malonyl-[acyl-carrier protein] -> 3-oxo-cis-myristol-7-eoyl-[acyl-carrier protein] + Acyl carrier protein + CO2  (cytosol)
   Genes: fabB

69. 3-oxoacyl-[acyl-carrier-protein] reductase (n-C14:1), EC 1.1.1.100
   3-oxo-cis-myristol-7-eoyl-[acyl-carrier protein] + H+ + NADPH -> (R)-3-hydroxy-cis-myristol-7-eoyl-[acyl-carrier protein] + NADP+  (cytosol)
   Genes: fabG

70. 3-hydroxyacyl-[acyl-carrier-protein] dehydratase (n-C14:1), EC 4.2.1.61
   (R)-3-hydroxy-cis-myristol-7-eoyl-[acyl-carrier protein] -> H2O + Trans-3-cis-7-myristoleoyl-[acyl-carrier protein]  (cytosol)
   Genes: fabA or fabZ

71. Enoyl-[acyl-carrier-protein] reductase (NADH) (n-C14:1), EC 1.3.1.9
   H+ + NADH + Trans-3-cis-7-myristoleoyl-[acyl-carrier protein] -> NAD+ + Cis-tetradec-7-enoyl-[acyl-carrier protein] (n-C14:1)  (cytosol)
   Genes: fabI

72. Enoyl-[acyl-carrier-protein] reductase (NADPH) (n-C14:1), EC 1.3.1.10
   H+ + NADPH + Trans-3-cis-7-myristoleoyl-[acyl-carrier protein] -> NADP+ + Cis-tetradec-7-enoyl-[acyl-carrier protein] (n-C14:1)  (cytosol)
   Genes: fabI

73. Enoyl-[acyl-carrier-protein] reductase (NADPH) (n-C12:1), EC 1.3.1.10
   H+ + NADPH + Trans-3-cis-5-dodecenoyl-[acyl-carrier protein] -> Cis-dodec-5-enoyl-[acyl-carrier protein] (n-C12:1) + NADP+  (cytosol)
   Genes: fabI

74. Enoyl-[acyl-carrier-protein] reductase (NADPH) (n-C8:0), EC 2.3.1.86
   H+ + NADPH + Trans-Oct-2-enoyl-[acyl-carrier protein] -> NADP+ + Octanoyl-ACP (n-C8:0ACP)  (cytosol)
   Genes: fabI

75. Enoyl-[acyl-carrier-protein] reductase (NADPH) (n-C6:0), EC 2.3.1.86
   H+ + NADPH + Trans-Hex-2-enoyl-[acyl-carrier protein] -> Hexanoyl-ACP (n-C6:0ACP) + NADP+  (cytosol)
   Genes: fabI

76. Enoyl-[acyl-carrier-protein] reductase (NADPH) (n-C4:0), EC 2.3.1.86
   But-2-enoyl-[acyl-carrier protein] + H+ + NADPH -> Butyryl-ACP (n-C4:0ACP) + NADP+  (cytosol)
   Genes: fabI

77. D-alanine-D-alanine ligase (reversible), EC 6.3.2.4
   2 D-Alanine + ATP <-> ADP + D-Alanyl-D-alanine + H+ + Phosphate  (cytosol)
   Genes: ddlA or ddlB

78. UDP-N-acetylmuramoyl-L-alanyl-D-glutamyl-meso-2,6-diaminopimeloyl-D-alanyl-D-alanine synthetase, EC 6.3.2.10
   D-Alanyl-D-alanine + ATP + UDP-N-acetylmuramoyl-L-alanyl-D-gamma-glutamyl-meso-2,6-diaminopimelate -> ADP + H+ + Phosphate + UDP-N-acetylmuramoyl-L-alanyl-D-glutamyl-meso-2,6-diaminopimeloyl-D-alanyl-D-alanine  (cytosol)
   Genes: murF

79. Phospho-N-acetylmuramoyl-pentapeptide-transferase (meso-2,6-diaminopimelate), EC 2.7.8.13
   Undecaprenyl phosphate + UDP-N-acetylmuramoyl-L-alanyl-D-glutamyl-meso-2,6-diaminopimeloyl-D-alanyl-D-alanine -> Undecaprenyl-diphospho-N-acetylmuramoyl-L-alanyl-D-glutamyl-meso-2,6-diaminopimeloyl-D-alanyl-D-alanine + UMP  (cytosol)
   Genes: mraY

80. UDP-N-acetylglucosamine-N-acetylmuramyl-(pentapeptide)pyrophosphoryl-undecaprenol N-acetylglucosamine transferase, EC 2.4.1.227
   UDP-N-acetyl-D-glucosamine + Undecaprenyl-diphospho-N-acetylmuramoyl-L-alanyl-D-glutamyl-meso-2,6-diaminopimeloyl-D-alanyl-D-alanine -> H+ + Undecaprenyl-diphospho-N-acetylmuramoyl-(N-acetylglucosamine)-L-ala-D-glu-meso-2,6-diaminopimeloyl-D-ala-D-ala + UDP  (cytosol)
   Genes: murG

81. Undecaprenyl-phosphate glucose phosphotransferase
   Undecaprenyl phosphate + UDPglucose <-> Undecaprenol-diphosphate-glucose + UMP  (cytosol)
   Genes: wcaJ

82. Ethanolamine ammonia-lyase, EC 4.3.1.7
   Ethanolamine -> Acetaldehyde + Ammonium  (cytosol)
   Genes: eutB and eutC

83. Fatty-acid-CoA ligase (decanoate transport via vectoral Co-A coupling)
   ATP [cytosol] + CoA [cytosol] + Decanoate (n-C10:0) [periplasm] + H+ [periplasm] -> AMP [cytosol] + Decanoyl-CoA (n-C10:0CoA) [cytosol] + H+ [cytosol] + Diphosphate [cytosol]
   Genes: fadD or fadK

84. Fatty-acid-CoA thioesterase (decanoate), EC 3.1.2.2
   Decanoyl-CoA (n-C10:0CoA) + H2O -> CoA + Decanoate (n-C10:0) + H+  (cytosol)
   Genes: tesB

85. Fatty-acid-CoA ligase (dodecanoate transport via vectoral Co-A coupling)
   ATP [cytosol] + CoA [cytosol] + Dodecanoate (n-C12:0) [periplasm] + H+ [periplasm] -> AMP [cytosol] + Dodecanoyl-CoA (n-C12:0CoA) [cytosol] + H+ [cytosol] + Diphosphate [cytosol]
   Genes: fadK or fadD

86. Fatty-acid-CoA thioesterase (dodecanoate), EC 3.1.2.2
   Dodecanoyl-CoA (n-C12:0CoA) + H2O -> CoA + Dodecanoate (n-C12:0) + H+  (cytosol)
   Genes: tesB

87. Fatty-acid-CoA ligase (tetradecanoate transport via vectoral Co-A coupling)
   ATP [cytosol] + CoA [cytosol] + H+ [periplasm] + Tetradecanoate (n-C14:0) [periplasm] -> AMP [cytosol] + H+ [cytosol] + Diphosphate [cytosol] + Tetradecanoyl-CoA (n-C14:0CoA) [cytosol]
   Genes: fadK or fadD

88. Fatty-acid-CoA thioesterase (tetradecanoate), EC 3.1.2.2
   H2O + Tetradecanoyl-CoA (n-C14:0CoA) -> CoA + H+ + Tetradecanoate (n-C14:0)  (cytosol)
   Genes: tesB

89. Fatty-acid-CoA ligase (tetradecenoate transport via vectoral Co-A coupling)
   ATP [cytosol] + CoA [cytosol] + H+ [periplasm] + Tetradecenoate (n-C14:1) [periplasm] -> AMP [cytosol] + H+ [cytosol] + Diphosphate [cytosol] + Tetradecenoyl-CoA (n-C14:1CoA) [cytosol]
   Genes: fadK or fadD

90. Fatty-acid-CoA thioesterase (tetradecenoate)
   H2O + Tetradecenoyl-CoA (n-C14:1CoA) -> CoA + H+ + Tetradecenoate (n-C14:1)  (cytosol)
   Genes: tesB

91. Fatty-acid-CoA ligase (hexadecanoate transport via vectoral Co-A coupling)
   ATP [cytosol] + CoA [cytosol] + H+ [periplasm] + Hexadecanoate (n-C16:0) [periplasm] -> AMP [cytosol] + H+ [cytosol] + Palmitoyl-CoA (n-C16:0CoA) [cytosol] + Diphosphate [cytosol]
   Genes: fadK or fadD

92. Fatty-acid-CoA thioesterase (hexadecanoate), EC 3.1.2.2, 3.1.2.22
   H2O + Palmitoyl-CoA (n-C16:0CoA) -> CoA + H+ + Hexadecanoate (n-C16:0)  (cytosol)
   Genes: tesB

93. Fatty-acid-CoA ligase (hexadecenoate transport via vectoral Co-A coupling)
   ATP [cytosol] + CoA [cytosol] + H+ [periplasm] + Hexadecenoate (n-C16:1) [periplasm] -> AMP [cytosol] + H+ [cytosol] + Hexadecenoyl-CoA (n-C16:1CoA) [cytosol] + Diphosphate [cytosol]
   Genes: fadD or fadK

94. Fatty-acid-CoA thioesterase (hexadecenoate)
   H2O + Hexadecenoyl-CoA (n-C16:1CoA) -> CoA + H+ + Hexadecenoate (n-C16:1)  (cytosol)
   Genes: tesB

95. Fatty-acid-CoA ligase (octadecanoate transport via vectoral Co-A coupling)
   ATP [cytosol] + CoA [cytosol] + H+ [periplasm] + Octadecanoate (n-C18:0) [periplasm] -> AMP [cytosol] + H+ [cytosol] + Diphosphate [cytosol] + Stearoyl-CoA (n-C18:0CoA) [cytosol]
   Genes: fadK or fadD

96. Fatty-acid-CoA thioesterase (octadecanoate), EC 3.1.2.2
   H2O + Stearoyl-CoA (n-C18:0CoA) -> CoA + H+ + Octadecanoate (n-C18:0)  (cytosol)
   Genes: tesB

97. Fatty-acid-CoA ligase (octadecenoate transport via vectoral Co-A coupling)
   ATP [cytosol] + CoA [cytosol] + H+ [periplasm] + Octadecenoate (n-C18:1) [periplasm] -> AMP [cytosol] + H+ [cytosol] + Octadecenoyl-CoA (n-C18:1CoA) [cytosol] + Diphosphate [cytosol]
   Genes: fadD or fadK

98. Fatty-acid-CoA thioesterase (octadecenoate)
   H2O + Octadecenoyl-CoA (n-C18:1CoA) -> CoA + H+ + Octadecenoate (n-C18:1)  (cytosol)
   Genes: tesB

99. Fatty-acid-CoA ligase (hexanoate transport via vectoral Co-A coupling)
   ATP [cytosol] + CoA [cytosol] + H+ [periplasm] + Hexanoate (n-C6:0) [periplasm] -> AMP [cytosol] + H+ [cytosol] + Hexanoyl-CoA (n-C6:0CoA) [cytosol] + Diphosphate [cytosol]
   Genes: fadD or fadK

100. Fatty-acid-CoA thioesterase (hexanoate)
   H2O + Hexanoyl-CoA (n-C6:0CoA) -> CoA + H+ + Hexanoate (n-C6:0)  (cytosol)
   Genes: tesB

101. Fatty-acid-CoA ligase (octanoate transport via vectoral Co-A coupling)
   ATP [cytosol] + CoA [cytosol] + H+ [periplasm] + Octanoate (n-C8:0) [periplasm] -> AMP [cytosol] + H+ [cytosol] + Octanoyl-CoA (n-C8:0CoA) [cytosol] + Diphosphate [cytosol]
   Genes: fadD or fadK

102. Fatty-acid-CoA thioesterase (octanoate)
   H2O + Octanoyl-CoA (n-C8:0CoA) -> CoA + H+ + Octanoate (n-C8:0)  (cytosol)
   Genes: tesB

103. Glucosamine-1-phosphate N-acetyltransferase, EC 2.3.1.157, 2.3.1.4
   Acetyl-CoA + D-Glucosamine 1-phosphate -> N-Acetyl-D-glucosamine 1-phosphate + CoA + H+  (cytosol)
   Genes: glmU

104. UDP-N-acetylglucosamine diphosphorylase, EC 2.7.7.23
   N-Acetyl-D-glucosamine 1-phosphate + H+ + UTP -> Diphosphate + UDP-N-acetyl-D-glucosamine  (cytosol)
   Genes: glmU

105. UDP-N-acetylglucosamine:undecaprenylphosphate N-acetylglucosamine -1-phosphate transferase
   UDP-N-acetyl-D-glucosamine + Undecaprenyl phosphate -> UMP + Undecaprenyl diphospho N-acetyl-glucosamine  (cytosol)
   Genes: wecA

106. UDP-N-acetyl-D-mannosaminuronic acid transferase, EC 2.4.1.180
   UDP-N-acetyl-D-mannosaminouronate + Undecaprenyl diphospho N-acetyl-glucosamine -> H+ + UDP + Undecaprenyl-diphospho-N-acetylglucosamine-N-acetylmannosaminuronate  (cytosol)
   Genes: rffM

107. DTDP-N-4-acetamido-4,6-dideoxy-D-galactose transferase, EC 2.4.1.325
   DTDP-4-acetamido-4,6-dideoxy-D-galactose + Undecaprenyl-diphospho-N-acetylglucosamine-N-acetylmannosaminuronate -> DTDP + H+ + Undecaprenyl-diphospho N-acetylglucosamine-N-acetylmannosaminuronate-N-acetamido-4,6-dideoxy-D-galactose  (cytosol)
   Genes: wecF

108. Poly-?-1,6-N-acetyl-D-glucosamine synthase
   Poly-?-1,6-N-acetyl-D-glucosamine + UDP <-> UDP-N-acetyl-D-glucosamine  (cytosol)
   Genes: pgaD and pgaC

109. UDP-N-acetylglucosamine 2-epimerase, EC 5.1.3.14
   UDP-N-acetyl-D-glucosamine <-> UDP-N-acetyl-D-mannosamine  (cytosol)
   Genes: wecB

110. UDP-N-acetyl-D-mannosamine oxidoreductase, EC 1.1.1.336
   H2O + 2 NAD+ + UDP-N-acetyl-D-mannosamine -> 3 H+ + 2 NADH + UDP-N-acetyl-D-mannosaminouronate  (cytosol)
   Genes: wecC

111. UDP-N-acetylglucosamine 1-carboxyvinyltransferase, EC 2.5.1.7
   Phosphoenolpyruvate + UDP-N-acetyl-D-glucosamine -> Phosphate + UDP-N-acetyl-3-O-(1-carboxyvinyl)-D-glucosamine  (cytosol)
   Genes: murA

112. UDP-N-acetylenolpyruvoylglucosamine reductase, EC 1.3.1.98
   H+ + NADPH + UDP-N-acetyl-3-O-(1-carboxyvinyl)-D-glucosamine -> NADP+ + UDP-N-acetylmuramate  (cytosol)
   Genes: murB

113. UDP-N-acetylmuramoyl-L-alanine synthetase, EC 6.3.2.8
   L-Alanine + ATP + UDP-N-acetylmuramate -> ADP + H+ + Phosphate + UDP-N-acetylmuramoyl-L-alanine  (cytosol)
   Genes: murC

114. UDP-N-acetylmuramoyl-L-alanyl-D-glutamate synthetase, EC 6.3.2.9
   ATP + D-Glutamate + UDP-N-acetylmuramoyl-L-alanine -> ADP + H+ + Phosphate + UDP-N-acetylmuramoyl-L-alanyl-D-glutamate  (cytosol)
   Genes: murD

115. UDP-N-acetylmuramoyl-L-alanyl-D-glutamyl-meso-2,6-diaminopimelate synthetase, EC 6.3.2.13
   Meso-2,6-Diaminoheptanedioate + ATP + UDP-N-acetylmuramoyl-L-alanyl-D-glutamate -> ADP + H+ + Phosphate + UDP-N-acetylmuramoyl-L-alanyl-D-gamma-glutamyl-meso-2,6-diaminopimelate  (cytosol)
   Genes: murE

116. Glucose-1-phosphate thymidylyltransferase, EC 2.7.7.24
   DTTP + D-Glucose 1-phosphate + H+ -> DTDPglucose + Diphosphate  (cytosol)
   Genes: rfbA or rffH

117. DTDPglucose 4,6-dehydratase, EC 4.2.1.46
   DTDPglucose -> DTDP-4-dehydro-6-deoxy-D-glucose + H2O  (cytosol)
   Genes: rffG or rfbB

118. DTDP-4-amino-4,6-dideoxy-D-glucose transaminase, EC 2.6.1.59
   DTDP-4-dehydro-6-deoxy-D-glucose + L-Glutamate -> 2-Oxoglutarate + DTDP-4-amino-4,6-dideoxy-D-galactose  (cytosol)
   Genes: wecE

119. DTDP-4-amino-4,6-dideoxy-D-glucose acetyltransferase, EC 2.3.1.210
   Acetyl-CoA + DTDP-4-amino-4,6-dideoxy-D-galactose -> CoA + DTDP-4-acetamido-4,6-dideoxy-D-galactose + H+  (cytosol)
   Genes: rffC

120. DTDP-4-dehydrorhamnose 3,5-epimerase, EC 5.1.3.13
   DTDP-4-dehydro-6-deoxy-D-glucose -> DTDP-4-dehydro-6-deoxy-L-mannose  (cytosol)
   Genes: rfbC

121. DTDP-4-dehydrorhamnose reductase, EC 1.1.1.133
   DTDP-4-dehydro-6-deoxy-L-mannose + H+ + NADPH -> DTDP-L-rhamnose + NADP+  (cytosol)
   Genes: rfbD

122. UTP-glucose-1-phosphate uridylyltransferase (irreversible), EC 2.7.7.64, 2.7.7.9
   D-Glucose 1-phosphate + H+ + UTP -> Diphosphate + UDPglucose  (cytosol)
   Genes: galU

123. UDPglucose 6-dehydrogenase, EC 1.1.1.22
   H2O + 2 NAD+ + UDPglucose -> 3 H+ + 2 NADH + UDP-D-glucuronate  (cytosol)
   Genes: ugd

124. Glutamine-fructose-6-phosphate transaminase, EC 2.6.1.16
   D-Fructose 6-phosphate + L-Glutamine -> D-Glucosamine 6-phosphate + L-Glutamate  (cytosol)
   Genes: glmS

125. Phosphoglucosamine mutase, EC 5.4.2.10
   D-Glucosamine 1-phosphate <-> D-Glucosamine 6-phosphate  (cytosol)
   Genes: glmM

126. Glutamate racemase, EC 5.1.1.3
   D-Glutamate <-> L-Glutamate  (cytosol)
   Genes: murI

127. 5-keto-4-deoxyuronate isomerase
   4-Deoxy-L-threo-5-hexosulose uronate -> 2,5-Diketo-3-deoxy-D-gluconate  (cytosol)
   Genes: kduI

128. Myo-inositol 1-phosphatase, EC 3.1.3.25
   H2O + 1D-myo-Inositol 1-phosphate -> Myo-Inositol + Phosphate  (cytosol)
   Genes: suhB

129. Undecaprenyl-diphosphatase
   H2O + Undecaprenyl diphosphate -> H+ + Phosphate + Undecaprenyl phosphate  (cytosol)
   Genes: ybjG or pgpB or bacA

130. Undecaprenyl-diphosphatase (periplasm)
   H2O + Undecaprenyl diphosphate -> H+ + Phosphate + Undecaprenyl phosphate  (periplasm)
   Genes: pgpB or bacA or ybjG

131. UDPgalactopyranose mutase, EC 5.4.99.9
   UDPgalactose -> UDP-D-galacto-1,4-furanose  (cytosol)
   Genes: glf

132. ?-D-xyloside xylohydrolase
   H2O + Isoprimeverose -> D-Glucose + D-Xylose  (cytosol)
   Genes: yicI

133. GDP-4-dehydro-6-deoxy-D-mannose epimerase, EC 5
   GDP-4-dehydro-6-deoxy-D-mannose -> GDP-4-oxo-L-fucose  (cytosol)
   Genes: fcl

134. GDP-4-oxo-L-fucose reductase, EC 1.1.1.271
   GDP-4-oxo-L-fucose + H+ + NADPH -> GDP-L-fucose + NADP+  (cytosol)
   Genes: fcl

135. GDP-mannose mannosyl hydrolase
   GDP-D-mannose + H2O -> GDP + H+ + D-Mannose  (cytosol)
   Genes: gmm

136. GDP-mannose phyrophosphatase, EC 3.6.1.-, 3.6.1.21
   GDP-D-mannose + H2O -> GMP + 2 H+ + D-Mannose 1-phosphate  (cytosol)
   Genes: nudK

137. Mannose-1-phosphate guanylyltransferase (GDP), EC 2.7.7.22
   GDP + H+ + D-Mannose 1-phosphate -> GDP-D-mannose + Phosphate  (cytosol)
   Genes: cpsB

138. GDP-D-mannose dehydratase, EC 4.2.1.47
   GDP-D-mannose -> GDP-4-dehydro-6-deoxy-D-mannose + H2O  (cytosol)
   Genes: gmd

Genes: fabA, fabZ, fabG, fabB, fabF, acpP, aas, wecF, wecA, rffM, ddlA, ddlB, fabI, eutB, eutC, acpH, tesB, fadD, fadK, glmU, rfbA, rffH, galU, fcl, gmm, nudK, glmS, murI, gmd, kduI, cpsB, suhB, mraY, glmM, pgaD, pgaC, rffC, wecE, rfbC, rfbD, rffG, rfbB, murE, wecC, wecB, murA, murG, murD, murC, murB, ybjG, pgpB, bacA, glf, ugd, wcaJ, murF, yicI

Subsystem: Cell Envelope Biosynthesis